Cardiolipin Biosynthesis CL(20:4(5Z,8Z,11Z,14Z)/22:5(4Z,7Z,10Z,13Z,16Z)/22:6(4Z,7Z,10Z,13Z,16Z,19Z)/18:1(9Z)) (PW255833)

Organism: Homo sapiens
Category: Metabolic

Summary
Cardiolipin (CL) is an important component of the inner mitochondrial membrane where it constitutes about 20% of the total lipid composition. It is essential for the optimal function of numerous enzymes that are involved in mitochondrial energy metabolism (Wikipedia). Cardiolipin biosynthesis occurs mainly in the mitochondria, but there also exists an alternative synthesis route for CDP-diacylglycerol that takes place in the endoplasmic reticulum. This second route may supplement this pathway. All membrane-localized enzymes are coloured dark green in the image. First, dihydroxyacetone phosphate (or glycerone phosphate) from glycolysis is used by the cytosolic enzyme glycerol-3-phosphate dehydrogenase [NAD(+)] to synthesize sn-glycerol 3-phosphate. Second, the mitochondrial outer membrane enzyme glycerol-3-phosphate acyltransferase esterifies an acyl-group to the sn-1 position of sn-glycerol 3-phosphate to form 1-acyl-sn-glycerol 3-phosphate (lysophosphatidic acid or LPA). Third, the enzyme 1-acyl-sn-glycerol-3-phosphate acyltransferase converts LPA into phosphatidic acid (PA or 1,2-diacyl-sn-glycerol 3-phosphate) by esterifying an acyl-group to the sn-2 position of the glycerol backbone. PA is then transferred to the inner mitochondrial membrane to continue cardiolipin synthesis. Fourth, magnesium-dependent phosphatidate cytidylyltransferase catalyzes the conversion of PA into CDP-diacylglycerol. Fifth, CDP-diacylglycerol--glycerol-3-phosphate 3-phosphatidyltransferase synthesizes phosphatidylglycerophosphate (PGP). Sixth, phosphatidylglycerophosphatase and protein-tyrosine phosphatase dephosphorylates PGP to form phosphatidylglycerol (PG). Last, cardiolipin synthase catalyzes the synthesis of cardiolipin by transferring a phosphatidyl group from a second CDP-diacylglycerol to PG. It requires a divalent metal cation cofactor.

Reactions among these elements
1. Dihydroxyacetone phosphate + NADH => Glycerol 3-phosphate + NAD; catalysed by Glycerol-3-phosphate dehydrogenase [NAD(+)], cytoplasmic (GPD1)
2. Arachidonyl-CoA + Glycerol 3-phosphate => Coenzyme A + LysoPA(20:4(5Z,8Z,11Z,14Z)/0:0); catalysed by Glycerol-3-phosphate acyltransferase (GPAM)
3. LysoPA(20:4(5Z,8Z,11Z,14Z)/0:0) + Osbondoyl-CoA => PA(20:4(5Z,8Z,11Z,14Z)/22:5(4Z,7Z,10Z,13Z,16Z)) + Coenzyme A; catalysed by 1-Acyl-sn-glycerol-3-phosphate acyltransferase epsilon (AGPAT5)
4. Cytidine triphosphate + PA(20:4(5Z,8Z,11Z,14Z)/22:5(4Z,7Z,10Z,13Z,16Z)) => Pyrophosphate + CDP-DG(20:4(5Z,8Z,11Z,14Z)/22:5(4Z,7Z,10Z,13Z,16Z)); catalysed by Phosphatidate cytidylyltransferase 2 (CDS2)
5. CDP-DG(20:4(5Z,8Z,11Z,14Z)/22:5(4Z,7Z,10Z,13Z,16Z)) + Glycerol 3-phosphate => PGP(20:4(5Z,8Z,11Z,14Z)/22:5(4Z,7Z,10Z,13Z,16Z)) + Cytidine monophosphate; catalysed by CDP-diacylglycerol--glycerol-3-phosphate 3-phosphatidyltransferase, mitochondrial (PGS1)

Proteins
Glycerol-3-phosphate dehydrogenase [NAD(+)], cytoplasmic (GPD1, P21695); 1-Acyl-sn-glycerol-3-phosphate acyltransferase epsilon (AGPAT5, Q9NUQ2); Phosphatidate cytidylyltransferase 2 (CDS2, O95674); CDP-diacylglycerol--glycerol-3-phosphate 3-phosphatidyltransferase, mitochondrial (PGS1, Q32NB8); Phosphatidylglycerophosphatase and protein-tyrosine phosphatase 1 (PTPMT1, Q8WUK0); Cardiolipin synthase (CRLS1, Q9UJA2); Glycerol-3-phosphate acyltransferase

Genes in the diagram
GPAM

Metabolites
Arachidonyl-CoA; CDP-DG(20:4(5Z,8Z,11Z,14Z)/22:5(4Z,7Z,10Z,13Z,16Z)); CDP-DG(22:6(4Z,7Z,10Z,13Z,16Z,19Z)/18:1(9Z)); Coenzyme A; Cytidine monophosphate; Cytidine triphosphate; Dihydroxyacetone phosphate; Glycerol 3-phosphate; Hydrogen Ion; LysoPA(20:4(5Z,8Z,11Z,14Z)/0:0); NAD; NADH; Osbondoyl-CoA; PA(20:4(5Z,8Z,11Z,14Z)/22:5(4Z,7Z,10Z,13Z,16Z)); PG(16:0/16:0); PGP(20:4(5Z,8Z,11Z,14Z)/22:5(4Z,7Z,10Z,13Z,16Z)); Phosphate; Pyrophosphate; Water

References
PMID 16678169, PMID 21173190, PMID 22409430, PMID 18238778, PMID 16460752